One subsystem of EMBL GEMs Escherichia coli UMN026, a genome-scale metabolic model of Escherichia coli UMN026: 146 reactions and 107 genes.
The model file names no subsystems; reactions are grouped by the subsystem or pathway that their identifiers have in BiGG, VMH, KEGG or MetaCyc, so a group may be only a fragment of its pathway.

- 2',3'-Cyclic UMP + H2O → 3'-UMP + H+ in the periplasm. 2',3'-cyclic-nucleotide phosphodiesterase (UMP) (periplasm) (EC 3.1.4.16), encoded by YP_002415346.1.
- 3'-UMP + H2O → Phosphate + Uridine in the periplasm. 3'-nucleotidase (UMP) (periplasm) (EC 3.1.3.6), encoded by YP_002415346.1.
- 2',3'-Cyclic CMP + H2O → 3'-cmp + H+ in the periplasm. 2',3'-cyclic-nucleotide phosphodiesterase (CMP) (periplasm) (EC 3.1.4.16), encoded by YP_002415346.1.
- 3'-cmp + H2O → Cytidine + Phosphate in the periplasm. 3'-nucleotidase (CMP) (periplasm) (EC 3.1.3.6), encoded by YP_002415346.1.
- 2',3'-Cyclic AMP + H2O → 3'-AMP + H+ in the periplasm. 2',3'-cyclic-nucleotide phosphodiesterase (AMP) (periplasm) (EC 3.1.4.16), encoded by YP_002415346.1.
- 3'-AMP + H2O → Adenosine + Phosphate in the periplasm. 3'-nucleotidase (AMP) (periplasm) (EC 3.1.3.6), encoded by YP_002415346.1.
- 2',3'-Cyclic GMP + H2O → 3'-GMP + H+ in the periplasm. 2',3'-cyclic-nucleotide phosphodiesterase (GMP) (periplasm) (EC 3.1.4.16), encoded by YP_002415346.1.
- 3'-GMP + H2O → Guanosine + Phosphate in the periplasm. 3'-nucleotidase (GMP) (periplasm) (EC 3.1.3.6), encoded by YP_002415346.1.
- AMP + ATP ⇌ 2 ADP in the cytosol. Adenylate kinase (EC 2.7.4.3), encoded by YP_002411276.1.
- AMP + GTP ⇌ ADP + GDP in the cytosol. Adentylate kinase (GTP) (EC 2.7.4.4), encoded by YP_002411276.1.
- ATP → CAMP + Diphosphate in the cytosol. Adenylate cyclase (EC 4.6.1.1), encoded by YP_002414959.1.
- CAMP + H2O → AMP + H+ in the cytosol. 3',5'-cyclic-nucleotide phosphodiesterase (EC 3.1.4.53), encoded by YP_002411774.1 or YP_002412479.2 or YP_002414178.1 or YP_002415202.4.
- ADPribose + H2O → AMP + 2 H+ + Alpha-D-Ribose 5-phosphate in the cytosol. ADPribose diphosphatase (EC 3.6.1.13), encoded by YP_002414180.1 or YP_002414506.1.
- AMP + H2O → Adenine + Alpha-D-Ribose 5-phosphate in the cytosol. AMP nucleosidase (EC 3.2.2.4), encoded by YP_002413036.1.
- Adenine + H+ + H2O → Hypoxanthine + Ammonium in the cytosol. Adenine deaminase (EC 3.5.4.2), encoded by YP_002414826.1.
- H2O + Hypoxanthine + Nicotinamide adenine dinucleotide → H+ + Nicotinamide adenine dinucleotide - reduced + Xanthine in the cytosol. Hypoxanthine dehydrogenase (EC 1.17.1.4), encoded by YP_002413901.1 or YP_002413906.1 or (YP_002413892.2 and YP_002413893.1 and YP_002413894.1).
- Phosphate + Xanthosine ⇌ Alpha-D-Ribose 1-phosphate + Xanthine in the cytosol. Purine-nucleoside phosphorylase (Xanthosine) (EC 2.4.2.1), encoded by YP_002415581.1.
- Adenosine + Phosphate ⇌ Adenine + Alpha-D-Ribose 1-phosphate in the cytosol. Purine-nucleoside phosphorylase (Adenosine) (EC 2.4.2.1), encoded by YP_002415581.1.
- Adenine + 5-Phospho-alpha-D-ribose 1-diphosphate → AMP + Diphosphate in the cytosol. Adenine phosphoribosyltransferase (EC 2.4.2.8), encoded by YP_002411271.1.
- Deoxyadenosine + Phosphate ⇌ 2-Deoxy-D-ribose 1-phosphate + Adenine in the cytosol. Purine-nucleoside phosphorylase (Deoxyadenosine) (EC 2.4.2.1), encoded by YP_002415581.1.
- Deoxyuridine + Phosphate ⇌ 2-Deoxy-D-ribose 1-phosphate + Uracil in the cytosol. Deoxyuridine phosphorylase (EC 2.4.2.4), encoded by YP_002415579.1 or YP_002415581.1.
- Deoxyguanosine + Phosphate ⇌ 2-Deoxy-D-ribose 1-phosphate + Guanine in the cytosol. Purine-nucleoside phosphorylase (Deoxyguanosine) (EC 2.4.2.4), encoded by YP_002415581.1.
- Deoxyinosine + Phosphate ⇌ 2-Deoxy-D-ribose 1-phosphate + Hypoxanthine in the cytosol. Purine-nucleoside phosphorylase (Deoxyinosine) (EC 2.4.2.4), encoded by YP_002415581.1.
- Phosphate + Thymidine ⇌ 2-Deoxy-D-ribose 1-phosphate + Thymine in the cytosol. Thymidine phosphorylase (EC 2.4.2.4), encoded by YP_002415579.1.
- Hypoxanthine + 5-Phospho-alpha-D-ribose 1-diphosphate → IMP + Diphosphate in the cytosol. Hypoxanthine phosphoribosyltransferase (Hypoxanthine) (EC 2.4.2.8), encoded by YP_002410901.1 or YP_002411073.1.
- H2O + IMP → Inosine + Phosphate in the cytosol. 5'-nucleotidase (IMP) (EC 3.1.3.5), encoded by YP_002411282.1 or YP_002413757.1.
- H2O + Inosine → Hypoxanthine + D-Ribose in the cytosol. Inosine hydrolase (EC 3.2.2.8), encoded by YP_002410809.1.
- Inosine + Phosphate ⇌ Hypoxanthine + Alpha-D-Ribose 1-phosphate in the cytosol. Purine-nucleoside phosphorylase (Inosine) (EC 2.4.2.15), encoded by YP_002415581.1.
- Guanosine + Phosphate ⇌ Guanine + Alpha-D-Ribose 1-phosphate in the cytosol. Purine-nucleoside phosphorylase (Guanosine) (EC 2.4.2.15), encoded by YP_002415581.1.
- Guanine + H+ + H2O → Ammonium + Xanthine in the cytosol. Guanine deaminase (EC 3.5.4.3), encoded by YP_002413909.1.
- H2O + Nicotinamide adenine dinucleotide + Xanthine → H+ + Nicotinamide adenine dinucleotide - reduced + Urate in the cytosol. Xanthine dehydrogenase (EC 1.17.1.4), encoded by YP_002413901.1 or YP_002413906.1 or (YP_002413892.2 and YP_002413893.1 and YP_002413894.1).
- 5-Phospho-alpha-D-ribose 1-diphosphate + Xanthine → Diphosphate + Xanthosine 5'-phosphate in the cytosol. Xanthine phosphoribosyltransferase (EC 2.4.2.8), encoded by YP_002411073.1.
- H2O + Xanthosine 5'-phosphate → Phosphate + Xanthosine in the cytosol. 5'-nucleotidase (XMP) (EC 3.1.3.5), encoded by YP_002411282.1 or YP_002413757.1.
- H2O + Xanthosine → D-Ribose + Xanthine in the cytosol. Xanthosine hydrolase (EC 3.2.2.1), encoded by YP_002410809.1.
- Guanine + 5-Phospho-alpha-D-ribose 1-diphosphate → GMP + Diphosphate in the cytosol. Guanine phosphoribosyltransferase (EC 2.4.2.8), encoded by YP_002410901.1 or YP_002411073.1.
- ATP + GMP ⇌ ADP + GDP in the cytosol. Guanylate kinase (GMP:ATP) (EC 2.7.4.8), encoded by YP_002414801.1.
- GMP + H2O → Guanosine + Phosphate in the cytosol. 5'-nucleotidase (GMP) (EC 3.1.3.5), encoded by YP_002411282.1 or YP_002413757.1.
- ATP + Guanosine → ADP + GMP + H+ in the cytosol. Guanosine kinase (EC 2.7.1.73), encoded by YP_002411279.1.
- Phosphate + Uridine ⇌ Alpha-D-Ribose 1-phosphate + Uracil in the cytosol. Pyrimidine-nucleoside phosphorylase (uracil) (EC 2.4.2.3), encoded by YP_002414983.1.
- 5,6-dihydrouracil + Nicotinamide adenine dinucleotide ⇌ H+ + Nicotinamide adenine dinucleotide - reduced + Uracil in the cytosol. Dihydrouracil dehydrogenase (NAD) (EC 1.3.1.1), encoded by YP_002413193.1 and YP_002413194.1.
- H+ + Nicotinamide adenine dinucleotide - reduced + O2 + Uracil → Nicotinamide adenine dinucleotide + Ureidoacrylate peracid in the cytosol. Pyrimidine oxygenase, encoded by YP_002411943.1 and YP_002411948.1.
- H2O + Ureidoacrylate peracid → Carbamate + H+ + Peroxyaminoacrylate in the cytosol. Peroxyureidoacrylate hydrolase (EC 3.5.1.110), encoded by YP_002411947.1.
- Carbamate + 2 H+ → CO2 + Ammonium in the cytosol. Carbamate deaminase (EC 4.2.1.104), spontaneous (no gene).
- Nicotinamide adenine dinucleotide - reduced + Peroxyaminoacrylate → 3-Aminoacrylate + H2O + Nicotinamide adenine dinucleotide in the cytosol. Peroxyaminoacrylate reductase, encoded by YP_002411946.1.
- 3-Aminoacrylate + H+ + H2O → Malonate semialdehyde + Ammonium in the cytosol. 3-aminoacrylate hydrolase (EC 3.5.1.-), encoded by YP_002411945.4.
- H+ + Malonate semialdehyde + Nicotinamide adenine dinucleotide phosphate - reduced → 3-Hydroxypropanoate + Nicotinamide adenine dinucleotide phosphate in the cytosol. Malonic semialdehyde reductase (EC 1.1.1.298), encoded by YP_002411944.1 or YP_002412541.1.
- 5-Phospho-alpha-D-ribose 1-diphosphate + Uracil → Diphosphate + UMP in the cytosol. Uracil phosphoribosyltransferase (EC 2.4.2.9), encoded by YP_002413516.1.
- H2O + UMP → Phosphate + Uridine in the cytosol. 5'-nucleotidase (UMP) (EC 3.1.3.5), encoded by YP_002411282.1 or YP_002413757.1 or YP_002414965.1 or YP_002415570.1.
- GTP + Uridine → GDP + H+ + UMP in the cytosol. Uridine kinase (GTP:Uridine) (EC 2.7.1.48), encoded by YP_002413120.1.
- ATP + UMP ⇌ ADP + UDP in the cytosol. UMP kinase (EC 2.7.4.4), encoded by YP_002410944.1 or YP_002411856.1.
- ATP + Inosine → ADP + H+ + IMP in the cytosol. Insosine kinase (EC 2.7.1.73), encoded by YP_002411279.1.
- 2 ATP + H+ → P1,P4-Bis(5'-adenosyl) tetraphosphate + Diphosphate in the cytosol. Ap4A synthetase (EC 2.7.7), encoded by YP_002413915.1 or YP_002415264.1.
- P1,P4-Bis(5'-adenosyl) tetraphosphate + H2O → 2 ADP + 2 H+ in the cytosol. Ap4A hydrolase (EC 3.6.1.41), encoded by YP_002410829.1 or YP_002412856.1.
- ATP + H+ + H2O → ITP + Ammonium in the cytosol. ATP amine hydrolysis (spontaneous) (EC 3.5.4.18), spontaneous (no gene).
- AMP + ITP ⇌ ADP + IDP in the cytosol. Adentylate kinase (ITP), encoded by YP_002411276.1.
- H2O + ITP → H+ + IDP + Phosphate in the cytosol. Nucleoside-triphosphatase (ITP) (EC 3.6.1.5), encoded by YP_002415294.1 or YP_002415598.4.
- H2O + ITP → H+ + IMP + Diphosphate in the cytosol. Nucleoside triphosphate pyrophosphorylase (itp) (EC 3.6.1.8), encoded by YP_002413988.1.
- Cytosine + H+ + H2O → Ammonium + Uracil in the cytosol. Cytosine deaminase (EC 3.5.4.1), encoded by YP_002411127.1 or YP_002411143.1 or YP_002413581.3.
- ATP + CMP ⇌ ADP + CDP in the cytosol. Cytidylate kinase (CMP) (EC 2.7.4.25), encoded by YP_002411856.1.
- ATP + CDP ⇌ ADP + CTP in the cytosol. Nucleoside-diphosphate kinase (ATP:CDP) (EC 2.7.4.6), encoded by YP_002411276.1 or YP_002413540.1.
- CTP + H2O → CDP + H+ + Phosphate in the cytosol. Nucleoside-triphosphatase (CTP) (EC 3.6.1.5), encoded by YP_002415294.1.
- CDP + Reduced thioredoxin → DCDP + H2O + Oxidized thioredoxin in the cytosol. Ribonucleoside-diphosphate reductase (CDP) (EC 1.17.4.1), encoded by YP_002411302.1 or (YP_002413283.1 and YP_002413284.1) or (YP_002413694.1 and YP_002413695.1) or (YP_002411302.1 and YP_002413283.1 and YP_002413284.1) or (YP_002413283.1 and YP_002413284.1 and YP_002413607.1) or (YP_002413283.1 and YP_002413284.1 and YP_002414936.1).
- ATP + DCMP ⇌ ADP + DCDP in the cytosol. Cytidylate kinase (dCMP) (EC 2.7.4.25), encoded by YP_002411856.1.
- ATP + DCDP ⇌ ADP + DCTP in the cytosol. Nucleoside-diphosphate kinase (ATP:dCDP) (EC 2.7.4.6), encoded by YP_002411276.1 or YP_002413540.1.
- DCTP + H+ + H2O → DUTP + Ammonium in the cytosol. DCTP deaminase (EC 3.5.4.13), encoded by YP_002413119.1.
- DUTP + H2O → DUMP + H+ + Diphosphate in the cytosol. DUTP diphosphatase (EC 3.6.1.23), encoded by YP_002413303.1 or YP_002414793.1.
- DUMP + H2O → Deoxyuridine + Phosphate in the cytosol. 5'-nucleotidase (dUMP) (EC 3.1.3.89), encoded by YP_002411282.1 or YP_002413340.1 or YP_002413757.1 or YP_002414965.1 or YP_002415570.1.
- ATP + Deoxyuridine → ADP + DUMP + H+ in the cytosol. Deoxyuridine kinase (ATP:Deoxyuridine) (EC 2.7.1.21), encoded by YP_002412280.1.
- DUMP + 5,10-Methylenetetrahydrofolate → 7,8-Dihydrofolate + DTMP in the cytosol. Thymidylate synthase (EC 2.1.1.45), encoded by YP_002413840.1 or YP_002414224.1.
- ATP + DTMP ⇌ ADP + DTDP in the cytosol. DTMP kinase (EC 2.7.4.9), encoded by YP_002412028.1 or YP_002414132.1.
- ATP + DTDP ⇌ ADP + DTTP in the cytosol. Nucleoside-diphosphate kinase (ATP:dTDP) (EC 2.7.4.6), encoded by YP_002411276.1 or YP_002413540.1.
- DTTP + H2O → DTMP + H+ + Diphosphate in the cytosol. Nucleoside triphosphate pyrophosphorylase (dttp) (EC 3.6.1.19), encoded by YP_002413303.1 or YP_002413798.1.
- DTMP + H2O → Phosphate + Thymidine in the cytosol. 5'-nucleotidase (dTMP) (EC 3.1.3.89), encoded by YP_002411282.1 or YP_002413340.1 or YP_002413757.1 or YP_002414965.1 or YP_002415570.1.
- ATP + Thymidine → ADP + DTMP + H+ in the cytosol. Thymidine kinase (ATP:thymidine) (EC 2.7.1.21), encoded by YP_002412280.1.
- ATP + DUMP ⇌ ADP + DUDP in the cytosol. Uridylate kinase (dUMP) (EC 2.7.4.9), encoded by YP_002410944.1.
- ATP + DUDP ⇌ ADP + DUTP in the cytosol. Nucleoside-diphosphate kinase (ATP:dUDP) (EC 2.7.4.6), encoded by YP_002411276.1 or YP_002413540.1.
- DCTP + H2O → DCMP + H+ + Diphosphate in the cytosol. Nucleoside triphosphate pyrophosphorylase (dctp) (EC 3.6.1.65), encoded by YP_002412776.1 or YP_002413303.1 or YP_002413798.1.
- DCMP + H2O → Deoxycytidine + Phosphate in the cytosol. 5'-nucleotidase (dCMP) (EC 3.1.3.89), encoded by YP_002411282.1 or YP_002413340.1 or YP_002413757.1.
- Deoxycytidine + H+ + H2O → Deoxyuridine + Ammonium in the cytosol. Deoxycytidine deaminase (EC 3.5.4.5), encoded by YP_002413190.1.
- CDP + Glutaredoxin (reduced) → DCDP + Glutaredoxin (oxidized) + H2O in the cytosol. Ribonucleoside-diphosphate reductase (CDP) (glutaredoxin), encoded by (YP_002411792.1 and YP_002413694.1 and YP_002413695.1) or (YP_002411991.1 and YP_002413694.1 and YP_002413695.1) or (YP_002412673.1 and YP_002413694.1 and YP_002413695.1) or (YP_002413694.1 and YP_002413695.1 and YP_002414766.1).
- CTP + H2O → CMP + H+ + Diphosphate in the cytosol. Nucleoside triphosphate pyrophosphorylase (ctp) (EC 3.6.1.8), encoded by YP_002412776.1 or YP_002413798.1.
- CTP + Reduced thioredoxin → DCTP + H2O + Oxidized thioredoxin in the cytosol. Ribonucleoside triphosphate reductase  CTP (EC 1.17.4.2), encoded by YP_002415366.1.
- CTP + Flavodoxin (reduced) - obsolete → DCTP + H2O + Flavodoxin (oxidized) - obsolete in the cytosol. Ribonucleoside-triphosphate reductase (CTP) (flavodoxin), encoded by (YP_002411528.1 and YP_002415366.1) or (YP_002413920.1 and YP_002415366.1) or (YP_002411528.1 and YP_002415067.1 and YP_002415365.1 and YP_002415366.1) or (YP_002413920.1 and YP_002415067.1 and YP_002415365.1 and YP_002415366.1).
- CTP + 2 Flavodoxin reduced + 2 H+ → DCTP + 2 Flavodoxin semi oxidized + H2O in the cytosol. Ribonucleoside-triphosphate reductase (CTP) (flavodoxin), encoded by (YP_002411528.1 and YP_002415366.1) or (YP_002413920.1 and YP_002415366.1) or (YP_002411528.1 and YP_002415067.1 and YP_002415365.1 and YP_002415366.1) or (YP_002413920.1 and YP_002415067.1 and YP_002415365.1 and YP_002415366.1).
- 2 GTP → 2 Diphosphate + Cyclic diguanosine monophosphate in the cytosol. Diguanylate cyclase, encoded by YP_002410871.1 or YP_002410872.1 or YP_002411186.1 or YP_002411775.1 or YP_002412332.1 or YP_002412379.1 or YP_002412480.2 or YP_002412517.1 or YP_002412518.1 or YP_002412525.1 or YP_002412538.1 or YP_002412802.1 or YP_002412803.1 or YP_002412967.1 or YP_002413406.1 or YP_002413430.1 or YP_002414515.1.
- GTP + H+ + H2O → Ammonium + XTP in the cytosol. GTP amine hydrolysis (spontaneous), spontaneous (no gene).
- H2O + XTP → H+ + Diphosphate + Xanthosine 5'-phosphate in the cytosol. Nucleoside triphosphate pyrophosphorylase (xtp) (EC 3.6.1.66), encoded by YP_002413988.1.
- GTP → 3',5'-Cyclic GMP + Diphosphate in the cytosol. Guanylate cyclase (EC 4.6.1.2), no gene assigned.
- 3',5'-Cyclic GMP + H2O → GMP + H+ in the cytosol. 3',5'-cyclic-nucleotide phosphodiesterase (EC 3.1.4.35), encoded by YP_002412479.2 or YP_002414178.1 or YP_002415202.4.
- H2O + 5-Phosphoguanylyl(3->5)guanosine → 2 GMP + H+ in the cytosol. Linear diguanylate phosphodiesterase, no gene assigned.
- ATP + GDP ⇌ ADP + GTP in the cytosol. Nucleoside-diphosphate kinase (ATP:GDP) (EC 2.7.4.6), encoded by YP_002411276.1 or YP_002413540.1.
- ATP + UDP ⇌ ADP + UTP in the cytosol. Nucleoside-diphosphate kinase (ATP:UDP) (EC 2.7.4.6), encoded by YP_002411276.1 or YP_002413540.1.
- H2O + UTP → H+ + Diphosphate + UMP in the cytosol. Nucleoside triphosphate pyrophosphorylase (utp) (EC 3.6.1.8), encoded by YP_002413798.1.
- Reduced thioredoxin + UTP → DUTP + H2O + Oxidized thioredoxin in the cytosol. Ribonucleoside triphosphate reductase  UTP (EC 1.17.4.2), encoded by YP_002415366.1.
- UTP + Flavodoxin (reduced) - obsolete → DUTP + H2O + Flavodoxin (oxidized) - obsolete in the cytosol. Ribonucleoside-triphosphate reductase (UTP) (flavodoxin), encoded by (YP_002411528.1 and YP_002415366.1) or (YP_002413920.1 and YP_002415366.1) or (YP_002411528.1 and YP_002415067.1 and YP_002415365.1 and YP_002415366.1) or (YP_002413920.1 and YP_002415067.1 and YP_002415365.1 and YP_002415366.1).
- 2 Flavodoxin reduced + 2 H+ + UTP → DUTP + 2 Flavodoxin semi oxidized + H2O in the cytosol. Ribonucleoside-triphosphate reductase (UTP) (flavodoxin), encoded by (YP_002411528.1 and YP_002415366.1) or (YP_002413920.1 and YP_002415366.1) or (YP_002411528.1 and YP_002415067.1 and YP_002415365.1 and YP_002415366.1) or (YP_002413920.1 and YP_002415067.1 and YP_002415365.1 and YP_002415366.1).
- ATP + H+ + Nicotinate D-ribonucleotide ⇌ Deamino-NAD+ + Diphosphate in the cytosol. Nicotinate-nucleotide adenylyltransferase (EC 2.7.7.18), encoded by YP_002411492.1.
- H2O + Xanthosine 5'-phosphate → Phosphate + Xanthosine in the periplasm. 5'-nucleotidase (XMP) (EC 3.1.3.5), encoded by YP_002411282.1 or YP_002415196.1.
- H2O + IMP → Inosine + Phosphate in the periplasm. 5'-nucleotidase (IMP) (EC 3.1.3.5), encoded by YP_002411282.1 or YP_002415196.1.
- DIMP + H2O → Deoxyinosine + Phosphate in the periplasm. 5'-nucleotidase (dIMP) (periplasm), encoded by YP_002411282.1 or YP_002415196.1.
- DUMP + H2O → Deoxyuridine + Phosphate in the periplasm. 5'-nucleotidase (dUMP) (EC 3.1.3.89), encoded by YP_002411282.1 or YP_002415196.1.
- H2O + UMP → Phosphate + Uridine in the periplasm. 5'-nucleotidase (UMP) (EC 3.1.3.5), encoded by YP_002411282.1 or YP_002415196.1.
- DCMP + H2O → Deoxycytidine + Phosphate in the periplasm. 5'-nucleotidase (dCMP) (EC 3.1.3.89), encoded by YP_002411282.1 or YP_002415196.1.
- CMP + H2O → Cytidine + Phosphate in the cytosol. 5'-nucleotidase (CMP) (EC 3.1.3.91), encoded by YP_002411282.1 or YP_002413757.1.
- Cytidine + H+ + H2O → Ammonium + Uridine in the cytosol. Cytidine deaminase (EC 3.5.4.5), encoded by YP_002413190.1.
- Cytidine + GTP → CMP + GDP + H+ in the cytosol. Cytidine kinase (GTP) (EC 2.7.1.48), encoded by YP_002413120.1.
- CMP + H2O → Cytidine + Phosphate in the periplasm. 5'-nucleotidase (CMP) (EC 3.1.3.91), encoded by YP_002411282.1 or YP_002415196.1.
- DTMP + H2O → Phosphate + Thymidine in the periplasm. 5'-nucleotidase (dTMP) (EC 3.1.3.89), encoded by YP_002411282.1 or YP_002415196.1.
- DAMP + H2O → Deoxyadenosine + Phosphate in the periplasm. 5'-nucleotidase (dAMP) (EC 3.1.3.89), encoded by YP_002411282.1 or YP_002415196.1.
- AMP + H2O → Adenosine + Phosphate in the cytosol. 5'-nucleotidase (AMP) (EC 3.1.3.5), encoded by YP_002411282.1 or YP_002413757.1.
- Adenosine + H+ + H2O → Inosine + Ammonium in the cytosol. Adenosine deaminase (EC 3.5.4.4), encoded by YP_002412642.1.
- Adenosine + ATP → ADP + AMP + H+ in the cytosol. Adenosine kinase (EC 2.7.1.74), encoded by YP_002411276.1.
- AMP + H2O → Adenosine + Phosphate in the periplasm. 5'-nucleotidase (AMP) (EC 3.1.3.5), encoded by YP_002411282.1 or YP_002415196.1.
- DGMP + H2O → Deoxyguanosine + Phosphate in the periplasm. 5'-nucleotidase (dGMP) (EC 3.1.3.89), encoded by YP_002411282.1 or YP_002415196.1.
- GMP + H2O → Guanosine + Phosphate in the periplasm. 5'-nucleotidase (GMP) (EC 3.1.3.5), encoded by YP_002411282.1 or YP_002415196.1.
- GTP + H2O → GDP + H+ + Phosphate in the cytosol. Nucleoside-triphosphatase (GTP) (EC 3.6.5.6), encoded by YP_002415294.1.
- GTP + H2O → GDP + H+ + Phosphate in the periplasm. Nucleoside-triphosphatase (GTP) (periplasm) (EC 3.6.5.6), encoded by YP_002411923.2.
- GTP + H2O → GMP + H+ + Diphosphate in the cytosol. Nucleoside triphosphate pyrophosphorylase (gtp) (EC 3.6.1.8), encoded by YP_002410878.1 or YP_002413798.1.
- ATP + H2O → AMP + H+ + Diphosphate in the cytosol. Nucleoside triphosphate pyrophosphorylase (atp) (EC 3.6.1.8), encoded by YP_002413798.1.
- GTP + H2O → Guanosine + Inorganic triphosphate in the cytosol. Nucleoside triphosphate tripolyhydrolase, encoded by YP_002410935.1.
- H+ + Phosphoenolpyruvate + UDP → Pyruvate + UTP in the cytosol. Pyruvate kinase(2) (EC 2.7.1.40), no gene assigned.
- ADP + Reduced thioredoxin → DADP + H2O + Oxidized thioredoxin in the cytosol. Ribonucleoside-diphosphate reductase (ADP) (EC 1.17.4.1), encoded by YP_002411302.1 or (YP_002413283.1 and YP_002413284.1) or (YP_002411302.1 and YP_002413283.1 and YP_002413284.1) or (YP_002413283.1 and YP_002413284.1 and YP_002413607.1) or (YP_002413283.1 and YP_002413284.1 and YP_002414936.1).
- ATP + DAMP ⇌ ADP + DADP in the cytosol. Deoxyadenylate kinase (EC 2.7.4.3), encoded by YP_002411276.1 or YP_002414200.1.
- ATP + DADP ⇌ ADP + DATP in the cytosol. Nucleoside-diphosphate kinase (ATP:dADP) (EC 2.7.4.6), encoded by YP_002411276.1 or YP_002413540.1.
- DATP + H+ + H2O → DITP + Ammonium in the cytosol. DATP amine hydrolysis (spontaneous), spontaneous (no gene).
- DITP + H2O → DIMP + H+ + Diphosphate in the cytosol. Nucleoside triphosphate pyrophosphorylase (ditp) (EC 3.6.1.66), encoded by YP_002413988.1.
- DIMP + H2O → Deoxyinosine + Phosphate in the cytosol. 5'-nucleotidase (dIMP), encoded by YP_002413340.1 or YP_002413757.1.
- DATP + H2O → DAMP + H+ + Diphosphate in the cytosol. Nucleoside triphosphate pyrophosphorylase (datp) (EC 3.6.1.19), encoded by YP_002412885.3 or YP_002413798.1.
- DAMP + H2O → Deoxyadenosine + Phosphate in the cytosol. 5'-nucleotidase (dAMP) (EC 3.1.3.89), encoded by YP_002411282.1 or YP_002413340.1 or YP_002413757.1.
- Deoxyadenosine + H+ + H2O → Deoxyinosine + Ammonium in the cytosol. Deoxyadenosine deaminase (EC 3.5.4.4), encoded by YP_002412642.1.
- ADP + Glutaredoxin (reduced) → DADP + Glutaredoxin (oxidized) + H2O in the cytosol. Ribonucleoside-diphosphate reductase (ADP) (glutaredoxin), encoded by (YP_002411792.1 and YP_002413694.1 and YP_002413695.1) or (YP_002411991.1 and YP_002413694.1 and YP_002413695.1) or (YP_002412673.1 and YP_002413694.1 and YP_002413695.1) or (YP_002413694.1 and YP_002413695.1 and YP_002414766.1).
- GDP + Reduced thioredoxin → DGDP + H2O + Oxidized thioredoxin in the cytosol. Ribonucleoside-diphosphate reductase (GDP) (EC 1.17.4.1), encoded by YP_002411302.1 or (YP_002413283.1 and YP_002413284.1) or (YP_002411302.1 and YP_002413283.1 and YP_002413284.1) or (YP_002413283.1 and YP_002413284.1 and YP_002413607.1) or (YP_002413283.1 and YP_002413284.1 and YP_002414936.1).
- ATP + DGMP ⇌ ADP + DGDP in the cytosol. Deoxyguanylate kinase (dGMP:ATP) (EC 2.7.4.8), encoded by YP_002414801.1.
- ATP + DGDP ⇌ ADP + DGTP in the cytosol. Nucleoside-diphosphate kinase (ATP:dGDP) (EC 2.7.4.6), encoded by YP_002411276.1 or YP_002413540.1.
- DGTP + H2O → DGMP + H+ + Diphosphate in the cytosol. Nucleoside triphosphate pyrophosphorylase (dgtp) (EC 3.6.1.19), encoded by YP_002410878.1 or YP_002413798.1.
- DGMP + H2O → Deoxyguanosine + Phosphate in the cytosol. 5'-nucleotidase (dGMP) (EC 3.1.3.89), encoded by YP_002411282.1 or YP_002413340.1 or YP_002413757.1.
- DGTP + H2O → Deoxyguanosine + Inorganic triphosphate in the cytosol. Nucleoside triphosphate tripolyhydrolase (EC 3.1.5.1), encoded by YP_002410935.1.
- GDP + Glutaredoxin (reduced) → DGDP + Glutaredoxin (oxidized) + H2O in the cytosol. Ribonucleoside-diphosphate reductase (GDP) (glutaredoxin), encoded by (YP_002411792.1 and YP_002413694.1 and YP_002413695.1) or (YP_002411991.1 and YP_002413694.1 and YP_002413695.1) or (YP_002412673.1 and YP_002413694.1 and YP_002413695.1) or (YP_002413694.1 and YP_002413695.1 and YP_002414766.1).
- Reduced thioredoxin + UDP → DUDP + H2O + Oxidized thioredoxin in the cytosol. Ribonucleoside-diphosphate reductase (UDP) (EC 1.17.4.1), encoded by YP_002411302.1 or (YP_002413283.1 and YP_002413284.1) or (YP_002411302.1 and YP_002413283.1 and YP_002413284.1) or (YP_002413283.1 and YP_002413284.1 and YP_002413607.1) or (YP_002413283.1 and YP_002413284.1 and YP_002414936.1).
- Glutaredoxin (reduced) + UDP → DUDP + Glutaredoxin (oxidized) + H2O in the cytosol. Ribonucleoside-diphosphate reductase (UDP) (glutaredoxin), encoded by (YP_002411792.1 and YP_002413694.1 and YP_002413695.1) or (YP_002411991.1 and YP_002413694.1 and YP_002413695.1) or (YP_002412673.1 and YP_002413694.1 and YP_002413695.1) or (YP_002413694.1 and YP_002413695.1 and YP_002414766.1).
- ATP + Reduced thioredoxin → DATP + H2O + Oxidized thioredoxin in the cytosol. Ribonucleoside triphosphate reductase  ATP (EC 1.17.4.2), encoded by YP_002415366.1.
- ATP + Flavodoxin (reduced) - obsolete → DATP + H2O + Flavodoxin (oxidized) - obsolete in the cytosol. Ribonucleoside-triphosphate reductase (ATP) (flavodoxin), encoded by (YP_002411528.1 and YP_002415366.1) or (YP_002413920.1 and YP_002415366.1) or (YP_002411528.1 and YP_002415067.1 and YP_002415365.1 and YP_002415366.1) or (YP_002413920.1 and YP_002415067.1 and YP_002415365.1 and YP_002415366.1).
- ATP + 2 Flavodoxin reduced + 2 H+ → DATP + 2 Flavodoxin semi oxidized + H2O in the cytosol. Ribonucleoside-triphosphate reductase (ATP) (flavodoxin), encoded by (YP_002411528.1 and YP_002415366.1) or (YP_002413920.1 and YP_002415366.1) or (YP_002411528.1 and YP_002415067.1 and YP_002415365.1 and YP_002415366.1) or (YP_002413920.1 and YP_002415067.1 and YP_002415365.1 and YP_002415366.1).
- GTP + Reduced thioredoxin → DGTP + H2O + Oxidized thioredoxin in the cytosol. Ribonucleoside triphosphate reductase  GTP (EC 1.17.4.2), encoded by YP_002415366.1.
- GTP + Flavodoxin (reduced) - obsolete → DGTP + H2O + Flavodoxin (oxidized) - obsolete in the cytosol. Ribonucleoside-triphosphate reductase (GTP) (flavodoxin), encoded by (YP_002411528.1 and YP_002415366.1) or (YP_002413920.1 and YP_002415366.1) or (YP_002411528.1 and YP_002415067.1 and YP_002415365.1 and YP_002415366.1) or (YP_002413920.1 and YP_002415067.1 and YP_002415365.1 and YP_002415366.1).
- 2 Flavodoxin reduced + GTP + 2 H+ → DGTP + 2 Flavodoxin semi oxidized + H2O in the cytosol. Ribonucleoside-triphosphate reductase (GTP) (flavodoxin), encoded by (YP_002411528.1 and YP_002415366.1) or (YP_002413920.1 and YP_002415366.1) or (YP_002411528.1 and YP_002415067.1 and YP_002415365.1 and YP_002415366.1) or (YP_002413920.1 and YP_002415067.1 and YP_002415365.1 and YP_002415366.1).

Genes: YP_002415346.1, YP_002411945.4, YP_002412642.1, YP_002414826.1, YP_002411276.1, YP_002414959.1, YP_002414180.1, YP_002414506.1, YP_002411271.1, YP_002413036.1, YP_002410829.1, YP_002412856.1, YP_002413915.1, YP_002415264.1, YP_002411127.1, YP_002411143.1, YP_002413581.3, YP_002413190.1, YP_002413120.1, YP_002411856.1, YP_002414200.1, YP_002413119.1, YP_002414801.1, YP_002410871.1, YP_002410872.1, YP_002411186.1, YP_002411775.1, YP_002412332.1, YP_002412379.1, YP_002412480.2, YP_002412517.1, YP_002412518.1, YP_002412525.1, YP_002412538.1, YP_002412802.1, YP_002412803.1, YP_002412967.1, YP_002413406.1, YP_002413430.1, YP_002414515.1, YP_002412028.1, YP_002414132.1, YP_002413193.1, YP_002413194.1, YP_002412280.1, YP_002415579.1, YP_002415581.1, YP_002413303.1, YP_002414793.1, YP_002411279.1, YP_002413909.1, YP_002410901.1, YP_002411073.1, YP_002413901.1, YP_002413906.1, YP_002413892.2, YP_002413893.1, YP_002413894.1, YP_002410809.1, YP_002411944.1, YP_002412541.1, YP_002413540.1, YP_002411492.1, YP_002411282.1, YP_002413340.1, YP_002413757.1, YP_002414965.1, YP_002415570.1, YP_002415196.1, YP_002415294.1, YP_002415598.4, YP_002411923.2, YP_002410878.1, YP_002413798.1, YP_002413988.1, YP_002412776.1, YP_002412885.3, YP_002410935.1, YP_002411774.1, YP_002412479.2, YP_002414178.1, YP_002415202.4, YP_002411946.1, YP_002414983.1, YP_002411943.1, YP_002411948.1, YP_002411302.1, YP_002413283.1, YP_002413284.1, YP_002413607.1, YP_002414936.1, YP_002411792.1, YP_002413694.1, YP_002413695.1, YP_002411991.1, YP_002412673.1, YP_002414766.1, YP_002415366.1, YP_002411528.1, YP_002413920.1, YP_002415067.1, YP_002415365.1, YP_002413840.1, YP_002414224.1, YP_002410944.1, YP_002413516.1, YP_002411947.1

Subsystem: Nucleotide Salvage Pathway